Transport, ER membrane to lipid particle in Yarrowia lipolytica CLIB122
Subsystem of BOFsensitivity_Yl (jdtibochab/sensitivityAnalysis), a genome-scale metabolic model of Yarrowia lipolytica CLIB122. It holds 24 reactions.

1. laurate transport, ER membrane-lipid particle (3681)
   Dodecanoate (n-C12:0) [compartment s] <=> Dodecanoate (n-C12:0) [lysosome]

2. myristate transport, ER membrane-lipid particle (3682)
   Tetradecanoate (n-C14:0) [compartment s] <=> Tetradecanoate (n-C14:0) [lysosome]

3. lignoceric acid transport, ER membrane-lipid particle (3683)
   Lgnc c [compartment s] <=> Lgnc c [lysosome]

4. cerotic acid transport, ER membrane-lipid particle (3684)
   cerotic acid [compartment s] <=> cerotic acid [lysosome]

5. episterol transport, ER membrane-lipid particle (3717)
   Episterol [compartment s] <=> Episterol [lysosome]

6. fecosterol transport, ER membrane-lipid particle (3718)
   Fecosterol [compartment s] <=> Fecosterol [lysosome]

7. lanosterol transport, ER membrane-lipid particle (3719)
   Lanosterol [compartment s] <=> Lanosterol [lysosome]

8. zymosterol transport, ER membrane-lipid particle (3720)
   Zymosterol [compartment s] <=> Zymosterol [lysosome]

9. ergosteryl palmitoleate transport, ER membrane-lipid particle (3721)
   ergosteryl palmitoleate [compartment s] <=> ergosteryl palmitoleate [lysosome]

10. ergosteryl oleate transport, ER membrane-lipid particle (3722)
   ergosteryl oleate [compartment s] <=> ergosteryl oleate [lysosome]

11. episteryl palmitoleate transport, ER membrane-lipid particle (3723)
   episteryl palmitoleate [compartment s] <=> episteryl palmitoleate [lysosome]

12. episteryl oleate transport, ER membrane-lipid particle (3724)
   episteryl oleate [compartment s] <=> episteryl oleate [lysosome]

13. fecosteryl palmitoleate transport, ER membrane-lipid particle (3725)
   fecosteryl palmitoleate [compartment s] <=> fecosteryl palmitoleate [lysosome]

14. fecosteryl oleate transport, ER membrane-lipid particle (3726)
   fecosteryl oleate [compartment s] <=> fecosteryl oleate [lysosome]

15. lanosteryl palmitoleate transport, ER membrane-lipid particle (3727)
   lanosteryl palmitoleate [compartment s] <=> lanosteryl palmitoleate [lysosome]

16. lanosteryl oleate transport, ER membrane-lipid particle (3728)
   lanosteryl oleate [compartment s] <=> lanosteryl oleate [lysosome]

17. zymosteryl palmitoleate transport, ER membrane-lipid particle (3729)
   zymosteryl palmitoleate [compartment s] <=> zymosteryl palmitoleate [lysosome]

18. zymosteryl oleate transport, ER membrane-lipid particle (3730)
   zymosteryl oleate [compartment s] <=> zymosteryl oleate [lysosome]

19. TAG transport, ER membrane-lipid particle (3685g)
   Triglyceride [compartment s] <=> Triglyceride [lysosome]

20. phosphatidylcholine transport, ER membrane-lipid particle (3731g)
   Phosphatidylcholine [compartment s] <=> Phosphatidylcholine [lysosome]

21. phosphatidylethanolamine transport, ER membrane-lipid particle (3739g)
   Phosphatidylethanolamine [compartment s] <=> Phosphatidylethanolamine [lysosome]

22. 1-acylglycerophosphocholine transport, ER membrane-lipid particle (3747g)
   1 Acyl sn glycerol 3 phosphocholine yeast specific C2420H4922N100O700P100 [compartment s] <=> 1 Acyl sn glycerol 3 phosphocholine yeast specific C2420H4922N100O700P100 [lysosome]

23. 1-acylglycerophosphoethanolamine transport, ER membrane-lipid particle (3751g)
   Acyl-glycerophosphoethanolamine [compartment s] <=> Acyl-glycerophosphoethanolamine [lysosome]

24. phosphatidate transport, lipid particle-ER membrane (3755g)
   Phosphatidate [lysosome] <=> Phosphatidate [compartment s]